succinate to chytochrome c oxidase via cytochrome c6 in Enterobacter hormaechei
Subsystem of Enterobacter-Hormaechei (paromita98/RECONSTRUCTION-OF-GENOME-SCALE-METABOLIC-MODEL), a genome-scale metabolic model of Enterobacter hormaechei. It holds 7 reactions and 5 genes.

- 4 H+ + O2 + 4 Cytochrome c2+ => 2 H2O + 4 Cytochrome c3+ in the cytosol. Ferrocytochrome-c:oxygen oxidoreductase (EC 1.9.3.1), encoded by NZ_CP035385_1_1030587_1028599.
- Fumarate + Menaquinol 8 => Succinate + Menaquinone 8 in the cytosol. fumarate reductase (EC 1.3.5.1), encoded by (NZ_CP035385_1_1320998_1322761 or NZ_CP035385_1_1322780_1323493 or NZ_CP035385_1_413145_411496) and NZ_CP035385_1_410719_410327.
- Succinate + Ubiquinone-8 => Fumarate + Ubiquinol-8 in the cytosol. fumarate reductase complex (i.e. FRD, involved in anaerobic respiration, repressed in aerobic respiration) (EC 1.3.5.1), encoded by (NZ_CP035385_1_1320998_1322761 or NZ_CP035385_1_1322780_1323493 or NZ_CP035385_1_413145_411496) and NZ_CP035385_1_410719_410327.
- Fumarate + 2-Demethylmenaquinol 8 => Succinate + 2-Demethylmenaquinone 8 in the cytosol. fumarate reductase (EC 1.3.5.1), encoded by (NZ_CP035385_1_1320998_1322761 or NZ_CP035385_1_1322780_1323493 or NZ_CP035385_1_413145_411496) and NZ_CP035385_1_410719_410327.
- Succinate + Ubiquinone-6 => Fumarate + Ubiquinol-6 in the cytosol. Succinic dehydrogenase (EC 1.3.5.1), encoded by (NZ_CP035385_1_1320998_1322761 or NZ_CP035385_1_1322780_1323493 or NZ_CP035385_1_413145_411496) and NZ_CP035385_1_410719_410327.
- Fumarate [cytosol] + mql7 [extracellular space] <=> Succinate [cytosol] + Menaquinone 7 [extracellular space]. succinate dehydrogenase (menaquinol 7:0 proton) (EC 1.3.5.1), encoded by (NZ_CP035385_1_1320998_1322761 or NZ_CP035385_1_1322780_1323493 or NZ_CP035385_1_413145_411496) and NZ_CP035385_1_410719_410327.
- Fumarate [cytosol] + methymenaquinol 7 [extracellular space] => Succinate [cytosol] + methylmenaquinone 7 [extracellular space]. succinate dehydrogenase (methylmenaquinol 7: 0proton) (EC 1.3.5.1), encoded by (NZ_CP035385_1_1320998_1322761 or NZ_CP035385_1_1322780_1323493 or NZ_CP035385_1_413145_411496) and NZ_CP035385_1_410719_410327.